AGORA2 Bacillus atrophaeus DJHJ8: Tyrosine metabolism
Organism: Bacillus atrophaeus DJHJ8
3 reactions and 7 genes.

1. prephenate dehydrogenase (PPND), EC 1.3.1.12
   NAD+ + Prephenate => 3-(4-hydroxyphenyl)pyruvate + CO2 + NADH  (cytosol)
   Genes: Bacillus_atrophaeus_DJHJ8__.RAST.CDS.2915

2. Tyrosine Transaminase (TYRTA), EC 2.6.1.1, 2.6.1.5, 2.6.1.57, 2.6.1.9
   2-Oxoglutarate + L-tyrosine <=> 3-(4-hydroxyphenyl)pyruvate + L-glutamate  (cytosol)
   Genes: (Bacillus_atrophaeus_DJHJ8__.RAST.CDS.3782 or Bacillus_atrophaeus_DJHJ8__.RAST.CDS.537 or Bacillus_atrophaeus_DJHJ8__.RAST.CDS.3432 or Bacillus_atrophaeus_DJHJ8__.RAST.CDS.2889 or Bacillus_atrophaeus_DJHJ8__.RAST.CDS.536) or (Bacillus_atrophaeus_DJHJ8__.RAST.CDS.2916 and Bacillus_atrophaeus_DJHJ8__.RAST.CDS.2916)

3. PrephenateNADP+ oxidoreductase(decarboxylating) (PPND2), EC 1.3.1.13
   NADP+ + Prephenate => 3-(4-hydroxyphenyl)pyruvate + CO2 + NADPH  (cytosol)
   Genes: Bacillus_atrophaeus_DJHJ8__.RAST.CDS.2915

Genes: Bacillus_atrophaeus_DJHJ8__.RAST.CDS.2915, Bacillus_atrophaeus_DJHJ8__.RAST.CDS.3782, Bacillus_atrophaeus_DJHJ8__.RAST.CDS.537, Bacillus_atrophaeus_DJHJ8__.RAST.CDS.3432, Bacillus_atrophaeus_DJHJ8__.RAST.CDS.2889, Bacillus_atrophaeus_DJHJ8__.RAST.CDS.536, Bacillus_atrophaeus_DJHJ8__.RAST.CDS.2916